Cardiolipin Biosynthesis CL(14:0/18:0/18:0/18:1(9Z)) (SMP0008375, PW009233)

Organism: Saccharomyces cerevisiae
Category: Metabolite Pathway / Metabolic

Summary
The biosynthesis of cardiolipin (CL) begins in the endoplasmic reticulum. Glycerone phosphate interacts with an NADPH resulting in the release of NADP and glycerol 3-phosphate. Glycerol 3-phosphate reacts with glycerol-3-phosphate O-acyltransferase resulting in the release of 1-acyl-sn-glycerol 3-phosphate (lysophosphatidic acid or LysoPA). The resulting compound reacts with an acyl-CoA via lysophosphatidate acyltransferase, resulting in the release of a phosphatidic acid (PA or 1,2-diacyl-sn-glycerol 3-phosphate). Phosphatidic acid is transported to the mitochondrial outer membrane. Once in, it gets transported into the mitochondrial inner membrane. The phosphatidic acid reacts with cytidine triphosphate through a phosphatidate cytidyltransferase resulting in the release of a CDP-diacylglycerol (CDP-DG). The resulting compound reacts with a glycerol 3-phosphate through a CDP-diacylglycerol-glycerol-3-phosphate 3-phosphatidyltransferase resulting in the release of cytidine monophosphate and phosphatidylglycerophosphate (PGP). PGP reacts with phosphatidylglycerophosphatase GEP4 resulting in the release of phosphatidylglycerol (PG). PG reacts with a CDP-DG through a cardiolipin synthase resulting in the release of CL and cytidine monophosphate. Cardiolipin remodelling begins with the removal of an acyl chain to form 1-monolysocardiolipin (1-MLCL) via the lipase Cld1p. This is followed by the enzyme Taz1p transferring an acyl chain from a phospholipid (e.g. phosphatidylcholine) to reform cardiolipin.

Reactions
1. Hydrogen Ion + Glycerone phosphate + NADPH => NADP + Glycerol 3-phosphate
2. (2E)-Hexadecenoyl-CoA + Glycerol 3-phosphate => Coenzyme A + 1-palmitoylglycerol 3-phosphate; catalyst: Glycerol-3-phosphate O-acyltransferase (GPT2, SCT1)
3. Palmityl-CoA + 1-palmitoylglycerol 3-phosphate => Coenzyme A + PA(14:0/18:0); catalyst: oleoyl-CoA: lysophosphatidate acyltransferase (LOA1, ALE1, TGL4, SLC1, TGL5)
4. Transport: PA(14:0/18:0) [Mitochondrial Outer Membrane] => PA(14:0/18:0) [Inner Membrane]; transporter: Ups1/Mdm35p heterodimer (UPS1, MDM35)
5. Transport: PA(14:0/18:0) [Endoplasmic Reticulum] => PA(14:0/18:0) [Mitochondrial Outer Membrane]; transporter: ERMES COMPLEX (MMM1, MDM12, MDM10, MDM34)
6. Cytidine triphosphate + Hydrogen Ion + PA(14:0/18:0) => CDP-DG(14:0/18:0) + Pyrophosphate; catalyst: Phosphatidate cytidylyltransferase (CDS1, TAM41); EC 2.7.7.41
7. CDP-DG(14:0/18:0) + Glycerol 3-phosphate => Cytidine monophosphate + Hydrogen Ion + PGP(14:0/18:0); catalyst: CDP-diacylglycerol--glycerol-3-phosphate 3-phosphatidyltransferase (PGS1); EC 2.7.8.5
8. Water + PGP(14:0/18:0) => PG(14:0/18:0) + Phosphate; catalyst: Phosphatidylglycerophosphatase GEP4, mitochondrial (GEP4); EC 3.1.3.27
9. CDP-DG(18:0/18:1(9Z)) + PG(14:0/18:0) => Cytidine monophosphate + Hydrogen Ion + CL(14:0/18:0/18:0/18:1(9Z)); catalyst: Cardiolipin synthase (CMP-forming) (CRD1); EC 2.7.8.41
10. CL(14:0/18:0/18:0/18:1(9Z)) => CL(14:0/18:0/18:0/18:1(9Z)) (the change is not specified)
11. CL(14:0/18:0/18:0/18:1(9Z)) => 1-MLCL(0:0/14:0/18:0/18:0); catalyst: lipase Cldp1 (CENPK1137D_3078)
12. 1-MLCL(0:0/14:0/18:0/18:0) => 2-MLCL(14:0/18:0/18:0/0:0)
13. 2-MLCL(14:0/18:0/18:0/0:0) => 2-MLCL(14:0/18:0/18:0/0:0) (the change is not specified)
14. 2-MLCL(14:0/18:0/18:0/0:0) => CL(14:0/18:0/18:0/18:1(9Z)); catalyst: transacylase Taz1p (CENPK1137D_1833)

Proteins
Glycerol-3-phosphate O-acyltransferase 2 (GPT2, P36148); Glycerol-3-phosphate O-acyltransferase 1 (SCT1, P32784); acyl-CoA:lyso-phospholipid acyltransferase (ALE1, Q08548); Probable 1-acyl-sn-glycerol-3-phosphate acyltransferase (SLC1, P33333); Lipase 4 (TGL4, P36165); Lysophosphatidic acid:oleoyl-CoA acyltransferase 1 (LOA1, Q06508); Lipase 5 (TGL5, Q12043); CDP-diacylglycerol--glycerol-3-phosphate 3-phosphatidyltransferase (PGS1, P25578); Phosphatidate cytidylyltransferase, mitochondrial (TAM41, P53230); Phosphatidylglycerophosphatase GEP4, mitochondrial (GEP4, P38812); Protein UPS1, mitochondrial (UPS1, Q05776); Mitochondrial distribution and morphology protein 34 (MDM34, P53083); Phosphatidate cytidylyltransferase (CDS1, P38221); Mitochondrial distribution and morphology protein 35 (MDM35, O60200); Maintenance of mitochondrial morphology protein 1 (MMM1, P41800); Mitochondrial distribution and morphology protein 10 (MDM10, P18409); Mitochondrial distribution and morphology protein 12 (MDM12, Q92328); Cardiolipin synthase (CMP-forming) (CRD1, Q07560); lipase Cldp1 (CENPK1137D_3078, N1P9W4); transacylase Taz1p (CENPK1137D_1833, N1NWI7)

Metabolites
(2E)-Hexadecenoyl-CoA; 1-MLCL(0:0/14:0/18:0/18:0); 1-palmitoylglycerol 3-phosphate; 2-MLCL(14:0/18:0/18:0/0:0); CDP-DG(14:0/18:0); CDP-DG(18:0/18:1(9Z)); CL(14:0/18:0/18:0/18:1(9Z)); Coenzyme A; Cytidine monophosphate; Cytidine triphosphate; Glycerol 3-phosphate; Glycerone phosphate; Hydrogen Ion; NADP; NADPH; PA(14:0/18:0); PG(14:0/18:0); PGP(14:0/18:0); Palmityl-CoA; Phosphate; Pyrophosphate; Water

References
PMID 8196651, PMID 7961476, PMID 15210723, PMID 7476212, PMID 8789261, PMID 9169874, PMID 11544256, PMID 8196765, PMID 24374639, PMID 7608137, PMID 1332308, PMID 8972579, PMID 8203164